2702.191 (emmamglass/bacterialvaginosis_interactions): Cysteine and methionine metabolism
Organism: Gardnerella vaginalis
15 reactions and 19 genes.
The model file names no subsystems; reactions are grouped by the subsystem or pathway that their identifiers have in BiGG, VMH, KEGG or MetaCyc, so a group may be only a fragment of its pathway.
Gene identifiers with a prefix, such as mpl:Mpal_1220, appear to be sequence matches in KEGG and can belong to other species.

1. Serine Acetyltransferase (rxn27109_c), EC 2.3.1.30
   L-Serine + Acetyl-CoA <=> O-Acetyl-L-serine + CoA  (cytosol)
   Genes: mpl:Mpal_1220 or gvh:HMPREF9231_0552

2. Cysteine Synthase (rxn32343_c), EC 2.5.1.47, 2.5.1.65
   H2S + O-Acetyl-L-serine => Acetate + L-Cysteine  (cytosol)
   Genes: pfla:Pflav_073950 or gvh:HMPREF9231_0553

3. CGT (rxn34671_c), EC 2.6.1.1, 2.6.1.3
   L-Glutamate + Mercaptopyruvate <=> 2-Oxoglutarate + L-Cysteine  (cytosol)
   Genes: gvh:HMPREF9231_1230

4. L-Cysteate:2-oxoglutarate aminotransferase (rxn33740_c), EC 2.6.1.1
   L-Cysteate + 2-Oxoglutarate <=> 3-Sulfopyruvate + L-Glutamate  (cytosol)
   Genes: gvh:HMPREF9231_1230

5. 3-Sulfino-L-Alanine:2-Oxoglutarate Aminotransferase (rxn33295_c), EC 2.6.1.1
   3-Sulfinoalanine + 2-Oxoglutarate <=> 3-Sulfinopyruvate + L-Glutamate  (cytosol)
   Genes: gvh:HMPREF9231_1230

6. L-Serine hydro-lyase (deaminating) (rxn00426_c), EC 4.3.1.17
   L-Serine <=> Dehydroalanine + H2O  (cytosol)
   Genes: gvg:HMPREF0421_20456

7. 3-Mercaptolactate:NAD+ oxidoreductase (rxn02228_c), EC 1.1.1.27
   3-Mercaptolactate + NAD <=> Mercaptopyruvate + NADH + H+  (cytosol)
   Genes: gvh:HMPREF9231_0845 or gvg:HMPREF0421_20527

8. 5'-methylthioadenosine nucleosidase (rxn30734_c), EC 3.2.2.16, 3.2.2.9
   5-Methylthioadenosine + H2O <=> 5-Methylthio-D-ribose + Adenine  (cytosol)
   Genes: gvg:HMPREF0421_20379 or gvg:HMPREF0421_20349

9. S-Adenosyl-L-homocysteine homocysteinylribohydrolase (rxn00143_c), EC 3.2.2.9
   H2O + S-Adenosyl-homocysteine <=> S-Ribosylhomocysteine + Adenine  (cytosol)
   Genes: gvg:HMPREF0421_20379 or gvg:HMPREF0421_20349

10. S-(5-deoxy-D-ribos-5-yl)-L-homocysteine homocysteine-lyase[(4S)-4,5-dihydroxypentan-2,3-dione-forming] (rxn14169_c), EC 4.4.1.21
   S-Ribosylhomocysteine => N-(3-Oxododecanoyl)homoserine lactone + Homocysteine  (cytosol)
   Genes: gvg:HMPREF0421_20913

11. 5-Methyltetrahydrofolate:L-homocysteine S-methyltransferase (rxn35345_c), EC 2.1.1.13
   Homocysteine + 5-Methyltetrahydrofolate <=> L-Methionine + Tetrahydrofolate  (cytosol)
   Genes: daa:AKL17_2636

12. Methionine Adenosyltransferase (rxn28979_c), EC 2.5.1.6
   H2O + ATP + L-Methionine => Phosphate + PPi + S-Adenosyl-L-methionine + H+  (cytosol)
   Genes: gvh:HMPREF9231_0802

13. DNA (cytosine-5-)-methyltransferase (rxn35283_c), EC 2.1.1.37
   S-Adenosyl-L-methionine + DNA cytosine <=> S-Adenosyl-homocysteine + DNA 5-methylcytosine + H+  (cytosol)
   Genes: blau:DQQ01_14690 or rto:RTO_14860 or ank:AnaeK_3948 or mani:DP067_03585

14. ADENOSYLHOMOCYSTEINASE-RXN (rxn33400_c), EC 3.3.1.1
   H2O + S-Adenosyl-homocysteine <=> Homocysteine + Adenosine  (cytosol)
   Genes: gvg:HMPREF0421_20382

15. 5-Methyltetrahydropteroyltriglutamate---Homocysteine S-Methyltransferase (rxn35284_c), EC 2.1.1.14
   Homocysteine + 5-Methyltetrahydropteroyltri-L-glutamate => L-Methionine + Tetrahydropteroyltri-L-glutamate  (cytosol)
   Genes: gvh:HMPREF9231_0819